Riboflavin metabolism in Helicobacter pylori
Subsystem of 210.8698 (emmamglass/PATHGENN), a genome-scale metabolic model of Helicobacter pylori. It holds 8 reactions and 6 genes.
The model file names no subsystems; reactions are grouped by the subsystem or pathway that their identifiers have in BiGG, VMH, KEGG or MetaCyc, so a group may be only a fragment of its pathway.
The model names genes by KEGG entries, such as hpyi:K750_04930. These are probably homologs, not this organism's own genes.

1. GTP 7,8-8,9-dihydrolase (diphosphate-forming), EC 3.5.4.25
   3 H2O + GTP → 2,5-Diamino-6-(5'-phosphoribosylamino)-4-pyrimidineone + PPi + Formate + 3 H+  (cytosol)
   Genes: hpyi:K750_04930 or hpt:HPSAT_02755

2. 2,5-Diamino-6-hydroxy-4-(5-phosphoribosylamino)-pyrimidine 2-aminohydrolase, EC 3.5.4.26
   H2O + H+ + 2,5-Diamino-6-(5'-phosphoribosylamino)-4-pyrimidineone → 5-Amino-6--5-phosphoribosylaminouracil + NH3  (cytosol)
   Genes: hpy:HP1505

3. 5-Amino-6-(5-Phosphoribitylamino)Uracil:Nadp+ 1'-Oxidoreductase, EC 1.1.1.193
   5-Amino-6--5-phosphoribitylaminouracil + NADP ⇌ NADPH + H+ + 5-Amino-6--5-phosphoribosylaminouracil  (cytosol)
   Genes: hpy:HP1505

4. 3,4-Dihydroxy-2-butanone 4-phosphate synthase, EC 4.1.99.12
   D-Ribulose5-phosphate → 3-4-dihydroxy-2-butanone4-phosphate + Formate + H+  (cytosol)
   Genes: hpt:HPSAT_02755

5. 5-amino-6-(D-ribitylamino)uracil butanedionetransferase, EC 2.5.1.78
   4--1-D-Ribitylamino-5-aminouracil + 3-4-dihydroxy-2-butanone4-phosphate → 2 H2O + Phosphate + H+ + 6-7-Dimethyl-8--1-D-ribityllumazine  (cytosol)
   Genes: hpyi:K750_00165

6. 6,7-Dimethyl-8-(1-D-ribityl)lumazine:6,7-dimethyl-8-(1-D-ribityl), EC 2.5.1.9
   2 6-7-Dimethyl-8--1-D-ribityllumazine + H+ → 4--1-D-Ribitylamino-5-aminouracil + Riboflavin  (cytosol)
   Genes: hey:MWE_1790

7. ATP:riboflavin 5'-phosphotransferase, EC 2.7.1.26
   Riboflavin + ATP ⇌ FMN + ADP  (cytosol)
   Genes: hpyj:HPOKI898_02105

8. ATP:FMN adenylyltransferase, EC 2.7.7.2
   ATP + FMN → PPi + FAD  (cytosol)
   Genes: hpyj:HPOKI898_02105

Genes: hpyj:HPOKI898_02105, hey:MWE_1790, hpyi:K750_04930, hpt:HPSAT_02755, hpyi:K750_00165, hpy:HP1505